Naphthalene degradation in Mycobacterium bovis BCG str. Mexico
Subsystem of Path2Models BMID000000140279, a genome-scale metabolic model of Mycobacterium bovis BCG str. Mexico. It holds 2 reactions and 3 genes.
The model assigns no subsystems; reactions are grouped by the KEGG pathway of their KEGG reaction, so a group may be only a fragment of its pathway. Arrows are two-way because the pipeline did not curate directions.

1. 1-hydroxymethylnaphthalene:NAD+ oxidoreductase (MNXR16994_i), EC 1.1.1.1
   H(+) + NADH(2-) + 1-naphthaldehyde <-> (1-naphthyl)methanol + NAD(+)  (intracellular)
   Genes: BCGMEX_0784c or BCGMEX_1879 or BCGMEX_3108

2. (2-naphthyl)methanol:NAD+ oxidoreductase (MNXR12173_i), EC 1.1.1.1, 1.1.1.90
   H(+) + NADH(2-) + 2-naphthaldehyde <-> (2-naphthyl)methanol + NAD(+)  (intracellular)
   Genes: BCGMEX_0784c or BCGMEX_1879 or BCGMEX_3108